One subsystem of Path2Models BMID000000140950, a genome-scale metabolic model of Blastococcus saxobsidens (strain DD2): 1 reaction and 2 genes.
The model assigns no subsystems; reactions are grouped by the KEGG pathway of their KEGG reaction, so a group may be only a fragment of its pathway. Arrows are two-way because the pipeline did not curate directions.

1. dTDPglucose 4,6-hydro-lyase, EC 4.2.1.46
   H2O + dTDP-4-dehydro-6-deoxy-alpha-D-glucose ⇌ dTDP-alpha-D-glucose  (intracellular)
   Genes: BLASA_0453 or BLASA_4117

Subsystem: Biosynthesis of vancomycin group antibiotics